Taurine and hypotaurine metabolism in Escherichia coli NA114
Subsystem of AGORA2 Escherichia coli NA114, a genome-scale metabolic model of Escherichia coli NA114, version 2.01. It holds 3 reactions and 7 genes.

- L-cysteate(1-) + proton → Carbon dioxide + Taurine in the cytosol. 3-Sulfoalanine Carboxy-Lyase (EC 4.1.1.15, 4.1.1.29), encoded by WP_001295380.1 or WP_000978629.1.
- L-arginine + Taurine ⇌ Ornithine + Taurocyamine in the cytosol. L-arginine:taurine amidinotransferase, encoded by ECNA114_RS07065 or ECNA114_RS24020 or ECNA114_RS11545 or ECNA114_RS00425.
- Water + Hypotaurine + Nicotinamide adenine dinucleotide ⇌ proton + Nicotinamide adenine dinucleotide - reduced + Taurine in the cytosol. Hypotaurine:NAD+ Oxidoreductase, encoded by WP_000160794.1.

Genes: WP_001295380.1, WP_000978629.1, ECNA114_RS07065, ECNA114_RS24020, ECNA114_RS11545, ECNA114_RS00425, WP_000160794.1